Lactobacillus delbrueckii subsp. bulgaricus strain Vib44 (Tjmoutinho/Lactobacillus): Streptomycin biosynthesis
Organism: Lactobacillus delbrueckii subsp. bulgaricus
6 reactions and 8 genes.
The model file names no subsystems; reactions are grouped by the subsystem or pathway that their identifiers have in BiGG, VMH, KEGG or MetaCyc, so a group may be only a fragment of its pathway.

reaction | equation | compartment | EC | gene rule | PMID
rxn01675_c: dTTP:alpha-D-glucose-1-phosphate thymidylyltransferase | Glucose-1-phosphate + TTP ⇌ PPi + dTDPglucose | cytosol | 2.7.7.24 | 1585_._11_._peg_._1621 or 1585_._11_._peg_._1987 | -
rxn01997_c: dTDPglucose 4,6-hydro-lyase | dTDPglucose → H2O + dTDP-4-oxo-6-deoxy-D-glucose | cytosol | 4.2.1.46 | 1585_._11_._peg_._1988 | -
rxn02000_c: dTDP-4-dehydro-6-deoxy-D-glucose 3,5-epimerase | dTDP-4-oxo-6-deoxy-D-glucose ⇌ dTDP-4-oxo-L-rhamnose | cytosol | 5.1.3.13 | 1585_._11_._peg_._1986 | -
rxn02003_c: dTDP-6-deoxy-L-mannose:NADP+ 4-oxidoreductase | NADP + dTDP-rhamnose ⇌ NADPH + H+ + dTDP-4-oxo-L-rhamnose | cytosol | 1.1.1.133 | 1585_._11_._peg_._1985 or 1585_._11_._peg_._1985 | -
rxn01593_c: ATP:streptomycin 6-phosphotransferase | ATP + Streptomycin ⇌ ADP + Streptomycin 6-phosphate | cytosol | 2.7.1.72 | 1585_._11_._peg_._1810 or 1585_._11_._peg_._1811 | -
rxn00216_c: ATP:D-glucose 6-phosphotransferase | ATP + D-Glucose ⇌ ADP + H+ + D-glucose-6-phosphate | cytosol | 2.7.1.1, 2.7.1.2 | 1585_._11_._peg_._73 | -

Genes: 1585_._11_._peg_._1986, 1585_._11_._peg_._1988, 1585_._11_._peg_._1621, 1585_._11_._peg_._1987, 1585_._11_._peg_._1810, 1585_._11_._peg_._1811, 1585_._11_._peg_._73, 1585_._11_._peg_._1985